UTP and CTP de novo biosynthesis in an organism or community that the file does not name
Subsystem of SGB_008 (petemeng/metagenomics-best-practices), a genome-scale metabolic model of an organism or community that the file does not name. It holds 12 reactions and 1 gene.

1. ATP:2'-deoxy-5-hydroxymethylcytidine-5'-diphosphate phosphotransferase (rxn00107_c0), EC 2.7.4.6
   ATP + 2'-Deoxy-5-hydroxymethylcytidine-5'-diphosphate <=> ADP + 2'-Deoxy-5-hydroxymethylcytidine-5'-triphosphate  (cytosol)
   Genes: SGB_008__k141_7875_3

2. ATP:UDP phosphotransferase (rxn00117_c0), EC 2.7.4.6
   ATP + UDP <=> ADP + UTP  (cytosol)
   Genes: SGB_008__k141_7875_3

3. ATP:GDP phosphotransferase (rxn00237_c0), EC 2.7.4.6
   ATP + GDP <=> ADP + GTP  (cytosol)
   Genes: SGB_008__k141_7875_3

4. ATP:nucleoside-diphosphate phosphotransferase (rxn00238_c0), EC 2.7.4.6
   ATP + NDP <=> ADP + NTP  (cytosol)
   Genes: SGB_008__k141_7875_3

5. ATP:CDP phosphotransferase (rxn00409_c0), EC 2.7.4.6
   ATP + CDP <=> ADP + CTP  (cytosol)
   Genes: SGB_008__k141_7875_3

6. ATP:IDP phosphotransferase (rxn00515_c0), EC 2.7.4.6
   ATP + IDP <=> ADP + ITP  (cytosol)
   Genes: SGB_008__k141_7875_3

7. ATP:dADP phosphotransferase (rxn00839_c0), EC 2.7.4.6
   ATP + dADP <=> ADP + dATP  (cytosol)
   Genes: SGB_008__k141_7875_3

8. ATP:dGDP phosphotransferase (rxn01353_c0), EC 2.7.4.6
   ATP + dGDP <=> ADP + dGTP  (cytosol)
   Genes: SGB_008__k141_7875_3

9. ATP:dTDP phosphotransferase (rxn01512_c0), EC 2.7.4.6
   ATP + dTDP <=> ADP + TTP  (cytosol)
   Genes: SGB_008__k141_7875_3

10. ATP:dCDP phosphotransferase (rxn01673_c0), EC 2.7.4.6
   ATP + dCDP <=> ADP + dCTP  (cytosol)
   Genes: SGB_008__k141_7875_3

11. ATP:dUDP phosphotransferase (rxn01678_c0), EC 2.7.4.6
   ATP + dUDP <=> ADP + dUTP  (cytosol)
   Genes: SGB_008__k141_7875_3

12. ATP:dIDP phosphotransferase (rxn02517_c0), EC 2.7.4.6
   ATP + dIDP <=> ADP + dITP  (cytosol)
   Genes: SGB_008__k141_7875_3